One subsystem of Path2Models BMID000000141348, a genome-scale metabolic model of Stenotrophomonas maltophilia (strain K279a): 3 reactions and 9 genes.
The model assigns no subsystems; reactions are grouped by the KEGG pathway of their KEGG reaction, so a group may be only a fragment of its pathway. Arrows are two-way because the pipeline did not curate directions.

- chorismate(2-) <-> isochorismate(2-) in the intracellular. chorismate hydroxymutase (EC 5.4.4.2, 5.4.99.6), encoded by Smlt2822 or MetaCyc_GJE8_2727_MONOMER. KEGG R01717.
- H2O + isochorismate(2-) <-> 2,3-dihydroxy-2,3-dihydrobenzoate + pyruvate in the intracellular. Isochorismate pyruvate-hydrolase (EC 3.3.2.1), encoded by Smlt2820 or MetaCyc_GJE8_949_MONOMER or MetaCyc_GJE8_2472_MONOMER or MetaCyc_GJE8_2635_MONOMER or MetaCyc_GJE8_2636_MONOMER. KEGG R03037.
- H(+) + NADH(2-) + 2,3-dihydroxybenzoate <-> 2,3-dihydroxy-2,3-dihydrobenzoate + NAD(+) in the intracellular. 2,3-dihydro-2,3-dihydroxybenzoate:NAD+ oxidoreductase (EC 1.3.1.28), encoded by Smlt2817 or MetaCyc_GJE8_2722_MONOMER. KEGG R01505.

Subsystem: Biosynthesis of siderophore group nonribosomal peptides